One subsystem of blankName (QuantitativeBiology/ai-hackathon-humangem), a genome-scale metabolic model of Homo sapiens: 10 reactions and 106 genes.

- H2O + PPi -> H+ + 2 Pi in the endoplasmic reticulum. diphosphate phosphohydrolase (EC 3.6.1.1), encoded by LHPP or PPA2 or PRUNE1 or PPA1. PMID 10542310, 16300924.
- H2O + PPi -> H+ + 2 Pi in the cytosol. diphosphate phosphohydrolase (EC 3.6.1.1), encoded by LHPP or PPA2 or PRUNE1 or PPA1. PMID 10542310, 16300924.
- H2O + PPi -> H+ + 2 Pi in the peroxisome. diphosphate phosphohydrolase (EC 3.6.1.1), encoded by LHPP or PPA2 or PRUNE1 or PPA1. PMID 10542310, 16300924.
- FADH2 + ubiquinone <-> FAD + ubiquinol in the mitochondria. MAR06911 (EC 1.5.5.1), encoded by ETFA or ETFB or ETFDH or PRODH or PRODH2 or GPD2 or DHODH or CHDH. PMID 34428349.
- H2O + PPi -> H+ + 2 Pi in the mitochondria. diphosphate phosphohydrolase (EC 3.6.1.1), encoded by LHPP or PPA2 or PRUNE1 or PPA1. PMID 10542310, 16300924.
- ADP [mitochondria] + Pi [mitochondria] + 3 H+ [inner mitochondria] -> ATP [mitochondria] + 2 H+ [mitochondria] + H2O [mitochondria]. ATP phosphohydrolase (EC 3.6.1.3, 3.6.1.5, 3.6.3.1, 3.6.3.10, 3.6.3.14, 3.6.3.8, 3.6.3.9, 3.6.4.3, 3.6.4.4, 3.6.4.6, 3.6.4.12, 3.6.4.13), encoded by ATP5F1D and ATP5F1B and ATP5PB and ATP5F1E and ATP5MC2 and ATP5F1A and ATP5MC3 and ATP5PF and ATP5MJ and ATP5MC1 and ATP5F1C and ATP5MG and ATP5PD and ATP5ME and ATP5MK and MT-ATP6 and MT-ATP8 and ATP5MF and ATP5PO and ATP5MGL and ATP5F1EP2. PMID 2687158.
- 5 H+ [mitochondria] + NADH [mitochondria] + ubiquinone [mitochondria] -> NAD+ [mitochondria] + ubiquinol [mitochondria] + 4 H+ [inner mitochondria]. NADH:ubiquinone oxidoreductase (EC 1.6.5.3), encoded by NDUFAB1 and NDUFS1 and NDUFB4 and NDUFB2 and NDUFB7 and NDUFC1 and NDUFS8 and NDUFS7 and NDUFB3 and NDUFA8 and NDUFA1 and NDUFA5 and NDUFA10 and NDUFA2 and NDUFB5 and NDUFA9 and NDUFB10 and NDUFS6 and NDUFB11 and NDUFB9 and NDUFC2 and NDUFS2 and NDUFV3 and NDUFS4 and NDUFB6 and NDUFB8 and NDUFV1 and NDUFS5 and NDUFA3 and NDUFA11 and NDUFV2 and NDUFB1 and NDUFA12 and NDUFA6 and NDUFA13 and COXFA4 and MT-ND6 and MT-ND2 and MT-ND5 and MT-ND3 and MT-ND4 and MT-ND1 and MT-ND4L and NDUFS3 and NDUFA7. PMID 27626371, 12611891.
- 4 ferrocytochrome C [mitochondria] + 8 H+ [mitochondria] + O2 [mitochondria] -> 4 ferricytochrome C [mitochondria] + 2 H2O [mitochondria] + 4 H+ [inner mitochondria]. ferrocytochrome-c:oxygen oxidoreductase (EC 1.9.3.1), encoded by MT-CO1 and MT-CO2 and MT-CO3 and (COX4I1 or COX4I2) and COX5A and COX5B and (COX6A1 or COX6A2) and (COX6B1 or COX6B2) and COX6C and (COX7A1 or COX7A2) and COX7B and COX7B2 and COX7C and COX8A and COXFA4. PMID 3030416.
- 2 ferricytochrome C [mitochondria] + 2 H+ [mitochondria] + ubiquinol [mitochondria] -> 2 ferrocytochrome C [mitochondria] + ubiquinone [mitochondria] + 4 H+ [inner mitochondria]. MAR06918 (EC 1.10.2.2), encoded by UQCRC1 and UQCR11 and UQCRC2 and UQCRB and UQCRQ and UQCRFS1 and UQCRH and CYC1 and UQCR10 and MT-CYB. PMID 459885.
- 4 ferrocytochrome C [mitochondria] + 7.92 H+ [mitochondria] + O2 [mitochondria] -> 4 ferricytochrome C [mitochondria] + 1.96 H2O [mitochondria] + 0.02 O2- [mitochondria] + 4 H+ [inner mitochondria]. CYOOm3i, encoded by MT-CO1 and MT-CO2 and MT-CO3 and (COX4I1 or COX4I2) and COX5A and COX5B and (COX6A1 or COX6A2) and (COX6B1 or COX6B2) and COX6C and (COX7A1 or COX7A2) and COX7B and COX7B2 and COX7C and COX8A and COXFA4. This is ROS version of Complex IV, and blocked by default Closed in the default model.

Genes: LHPP, PPA2, PRUNE1, PPA1, ETFA, ETFB, ETFDH, PRODH, PRODH2, GPD2, DHODH, CHDH, MT-CO1, MT-CO2, MT-CO3, COX4I1, COX4I2, COX5A, COX5B, COX6A1, COX6A2, COX6B1, COX6B2, COX6C, COX7A1, COX7A2, COX7B, COX7B2, COX7C, COX8A, COXFA4, ATP5F1D, ATP5F1B, ATP5PB, ATP5F1E, ATP5MC2, ATP5F1A, ATP5MC3, ATP5PF, ATP5MJ, ATP5MC1, ATP5F1C, ATP5MG, ATP5PD, ATP5ME, ATP5MK, MT-ATP6, MT-ATP8, ATP5MF, ATP5PO, ATP5MGL, ATP5F1EP2, UQCRC1, UQCR11, UQCRC2, UQCRB, UQCRQ, UQCRFS1, UQCRH, CYC1, UQCR10, MT-CYB, NDUFAB1, NDUFS1, NDUFB4, NDUFB2, NDUFB7, NDUFC1, NDUFS8, NDUFS7, NDUFB3, NDUFA8, NDUFA1, NDUFA5, NDUFA10, NDUFA2, NDUFB5, NDUFA9, NDUFB10, NDUFS6, NDUFB11, NDUFB9, NDUFC2, NDUFS2, NDUFV3, NDUFS4, NDUFB6, NDUFB8, NDUFV1, NDUFS5, NDUFA3, NDUFA11, NDUFV2, NDUFB1, NDUFA12, NDUFA6, NDUFA13, MT-ND6, MT-ND2, MT-ND5, MT-ND3, MT-ND4, MT-ND1, MT-ND4L, NDUFS3, NDUFA7

Subsystem: Oxidative phosphorylation